Reactions with no subsystem in Rhodopseudomonas palustris (strain BisA53) (part 2 of 6)
Subsystem of Path2Models BMID000000140246, a genome-scale metabolic model of Rhodopseudomonas palustris (strain BisA53). It holds 825 reactions and 663 genes.

131. MNXR23933_i, EC 4.2.1.59
   a trans-octadec-2-enoyl-[acp] + H2O ⇌ a (R)-3-hydroxystearoyl-[acp]  (intracellular)

132. MNXR23861_i, EC 1.1.1.100
   H(+) + NADPH + an acetoacetyl-[acp] ⇌ NADP(+) + a (R)-3-hydroxybutanoyl-[acp]  (intracellular)
   Genes: MetaCyc_GHR9_862_MONOMER or MetaCyc_GHR9_1724_MONOMER or MetaCyc_GHR9_1797_MONOMER or MetaCyc_GHR9_2905_MONOMER or MetaCyc_GHR9_3866_MONOMER or MetaCyc_GHR9_4398_MONOMER or MetaCyc_GHR9_4963_MONOMER

133. MNXR20006_i, EC 4.2.1.59
   H2O + a crotonyl-[acp] ⇌ a (R)-3-hydroxybutanoyl-[acp]  (intracellular)
   Genes: MetaCyc_GHR9_862_MONOMER or MetaCyc_GHR9_1724_MONOMER or MetaCyc_GHR9_1797_MONOMER or MetaCyc_GHR9_2905_MONOMER or MetaCyc_GHR9_3866_MONOMER or MetaCyc_GHR9_4398_MONOMER or MetaCyc_GHR9_4963_MONOMER

134. RXN3O-5293
   a stearoyl-[acp] + NADP(+) ⇌ a trans-octadec-2-enoyl-[acp] + NADPH + H(+)  (intracellular)
   Genes: MetaCyc_GHR9_258_MONOMER or MetaCyc_GHR9_862_MONOMER or MetaCyc_GHR9_1724_MONOMER or MetaCyc_GHR9_1797_MONOMER or MetaCyc_GHR9_2905_MONOMER or MetaCyc_GHR9_3866_MONOMER or MetaCyc_GHR9_4398_MONOMER or MetaCyc_GHR9_4640_MONOMER or MetaCyc_GHR9_4963_MONOMER

135. MNXR23934_i, EC 1.3.1.9
   H(+) + NADH(2-) + a trans-octadec-2-enoyl-[acp] ⇌ a stearoyl-[acp] + NAD(+)  (intracellular)

136. MNXR63775_i, EC 3.1.2.14
   H2O + a stearoyl-[acp] ⇌ H(+) + stearate + holo-[acyl-carrier protein]  (intracellular)

137. MNXR64084_i, EC 2.3.1.41
   a cis-delta15-C34:1-[acp] + a malonyl-[acp] ⇌ a cis-delta17-3-oxo-C36:1-[acp] + CO(2) + holo-[acyl-carrier protein]  (intracellular)
   Genes: MetaCyc_GHR9_259_MONOMER or MetaCyc_GHR9_751_MONOMER or MetaCyc_GHR9_2037_MONOMER or MetaCyc_GHR9_2038_MONOMER or MetaCyc_GHR9_2856_MONOMER or MetaCyc_GHR9_3337_MONOMER

138. MNXR37315_i, EC 2.3.1.41
   a 3-oxo-cis-Δ7-tetradecenoyl-[acp] + CO(2) + holo-[acyl-carrier protein] ⇌ a cis-Δ5-dodecenoyl-[acp] + a malonyl-[acp]  (intracellular)
   Genes: MetaCyc_GHR9_259_MONOMER or MetaCyc_GHR9_751_MONOMER or MetaCyc_GHR9_2037_MONOMER or MetaCyc_GHR9_2038_MONOMER or MetaCyc_GHR9_2856_MONOMER or MetaCyc_GHR9_3337_MONOMER

139. MNXR24132_i, EC 1.3.1.10
   H(+) + a trans-Δ3-cis-Δ5-dodecenoyl-[acp] + NADPH ⇌ a cis-Δ5-dodecenoyl-[acp] + NADP(+)  (intracellular)
   Genes: MetaCyc_GHR9_258_MONOMER or MetaCyc_GHR9_4640_MONOMER

140. primary_alcohol:NADP+ oxidoreductase, EC 1.1.1.2, 1.1.1.71
   H(+) + aldehyde + NADPH ⇌ NADP(+) + a primary alcohol  (intracellular)
   Genes: MetaCyc_GHR9_40_MONOMER or MetaCyc_GHR9_116_MONOMER or MetaCyc_GHR9_594_MONOMER or MetaCyc_GHR9_616_MONOMER or MetaCyc_GHR9_676_MONOMER or MetaCyc_GHR9_2036_MONOMER or MetaCyc_GHR9_2100_MONOMER or MetaCyc_GHR9_2323_MONOMER or MetaCyc_GHR9_2632_MONOMER or MetaCyc_GHR9_2830_MONOMER or MetaCyc_GHR9_3299_MONOMER or MetaCyc_GHR9_3331_MONOMER or MetaCyc_GHR9_3685_MONOMER or MetaCyc_GHR9_3731_MONOMER or MetaCyc_GHR9_4446_MONOMER or MetaCyc_GHR9_4728_MONOMER

141. MNXR37387_i, EC 1.1.2.8
   a primary alcohol + 2 an oxidized cytochrome c550 ⇌ aldehyde + 2 a reduced cytochrome c550  (intracellular)
   Genes: MetaCyc_GHR9_40_MONOMER or MetaCyc_GHR9_116_MONOMER or MetaCyc_GHR9_594_MONOMER or MetaCyc_GHR9_616_MONOMER or MetaCyc_GHR9_676_MONOMER or MetaCyc_GHR9_2036_MONOMER or MetaCyc_GHR9_2100_MONOMER or MetaCyc_GHR9_2323_MONOMER or MetaCyc_GHR9_2632_MONOMER or MetaCyc_GHR9_2830_MONOMER or MetaCyc_GHR9_3299_MONOMER or MetaCyc_GHR9_3331_MONOMER or MetaCyc_GHR9_3685_MONOMER or MetaCyc_GHR9_3731_MONOMER or MetaCyc_GHR9_4446_MONOMER or MetaCyc_GHR9_4728_MONOMER

142. alcohol:azurin oxidoreductase, EC 1.1.9.1
   a primary alcohol + an oxidized azurin ⇌ aldehyde + a reduced azurin  (intracellular)
   Genes: MetaCyc_GHR9_40_MONOMER or MetaCyc_GHR9_116_MONOMER or MetaCyc_GHR9_594_MONOMER or MetaCyc_GHR9_616_MONOMER or MetaCyc_GHR9_676_MONOMER or MetaCyc_GHR9_2036_MONOMER or MetaCyc_GHR9_2100_MONOMER or MetaCyc_GHR9_2323_MONOMER or MetaCyc_GHR9_2632_MONOMER or MetaCyc_GHR9_2830_MONOMER or MetaCyc_GHR9_3299_MONOMER or MetaCyc_GHR9_3331_MONOMER or MetaCyc_GHR9_3685_MONOMER or MetaCyc_GHR9_3731_MONOMER or MetaCyc_GHR9_4446_MONOMER or MetaCyc_GHR9_4728_MONOMER

143. MNXR37386_i, EC 1.1.2.7
   2 an oxidized cytochrome cL + a primary alcohol ⇌ 2 a reduced cytochrome cL + aldehyde  (intracellular)
   Genes: MetaCyc_GHR9_40_MONOMER or MetaCyc_GHR9_116_MONOMER or MetaCyc_GHR9_594_MONOMER or MetaCyc_GHR9_616_MONOMER or MetaCyc_GHR9_676_MONOMER or MetaCyc_GHR9_2036_MONOMER or MetaCyc_GHR9_2100_MONOMER or MetaCyc_GHR9_2323_MONOMER or MetaCyc_GHR9_2632_MONOMER or MetaCyc_GHR9_2830_MONOMER or MetaCyc_GHR9_3299_MONOMER or MetaCyc_GHR9_3331_MONOMER or MetaCyc_GHR9_3685_MONOMER or MetaCyc_GHR9_3731_MONOMER or MetaCyc_GHR9_4446_MONOMER or MetaCyc_GHR9_4728_MONOMER

144. aldehyde:NADP+ oxidoreductase, EC 1.2.1.4, 1.2.1.5
   H2O + aldehyde + NADP(+) ⇌ 2 H(+) + NADPH + fatty acid anion  (intracellular)
   Genes: MetaCyc_GHR9_1009_MONOMER or MetaCyc_GHR9_2279_MONOMER or MetaCyc_GHR9_3953_MONOMER or MetaCyc_GHR9_4274_MONOMER

145. Acyl phosphate phosphohydrolase, EC 3.6.1.7
   H(+) + fatty acid anion + phosphate ⇌ acyl monophosphate + H2O  (intracellular)
   Genes: MetaCyc_GHR9_3471_MONOMER

146. Monocarboxylic acid amide amidohydrolase, EC 3.5.1.4
   H2O + monocarboxylic acid amide ⇌ H(+) + NH4(+) + fatty acid anion  (intracellular)
   Genes: MetaCyc_GHR9_1237_MONOMER or MetaCyc_GHR9_1813_MONOMER or MetaCyc_GHR9_3743_MONOMER

147. N-Acyl-L-aspartate amidohydrolase, EC 3.5.1.15
   H2O + N-acyl-L-aspartic acid ⇌ L-aspartate(1-) + fatty acid anion  (intracellular)
   Genes: MetaCyc_GHR9_623_MONOMER

148. Carboxylic-ester hydrolase, EC 3.1.1.1
   H(+) + fatty acid anion + a primary alcohol ⇌ carboxylic ester + H2O  (intracellular)
   Genes: MetaCyc_GHR9_254_MONOMER or MetaCyc_GHR9_4730_MONOMER

149. Acid:protein ligase (AMP-forming), EC 6.2.1.19
   ATP + fatty acid anion + protein polypeptide chain ⇌ diphosphate(3-) + AMP + an acyl-protein thioester  (intracellular)
   Genes: MetaCyc_GHR9_3944_MONOMER

150. MNXR61858_i, EC 6.2.1.3
   diphosphate(3-) + AMP + a 2,3,4-saturated fatty acyl CoA ⇌ CoA + ATP + a 2,3,4-saturated fatty acid  (intracellular)
   Genes: MetaCyc_GHR9_1800_MONOMER or MetaCyc_GHR9_3862_MONOMER

151. MNXR64197_i, EC 3.1.2.2
   H2O + a 2,3,4-saturated fatty acyl CoA ⇌ H(+) + CoA + a 2,3,4-saturated fatty acid  (intracellular)
   Genes: MetaCyc_GHR9_409_MONOMER

152. MNXR64144_i, EC 1.2.1.-
   H2O + fatty aldehyde + NAD(+) ⇌ 2 H(+) + NADH(2-) + a 2,3,4-saturated fatty acid  (intracellular)

153. MNXR23953_i, EC 1.3.1.9
   H(+) + NADH(2-) + a trans tetradec-2-enoyl-[acp] ⇌ a myristoyl-[acp] + NAD(+)  (intracellular)

154. MNXR37885_i, EC 2.3.1.41
   CO(2) + a 3-oxo-palmitoyl-[acp] + holo-[acyl-carrier protein] ⇌ a myristoyl-[acp] + a malonyl-[acp]  (intracellular)

155. MNXR23880_i, EC 1.3.1.39
   H(+) + NADPH + a trans tetradec-2-enoyl-[acp] ⇌ NADP(+) + a myristoyl-[acp]  (intracellular)
   Genes: MetaCyc_GHR9_862_MONOMER or MetaCyc_GHR9_1724_MONOMER or MetaCyc_GHR9_1797_MONOMER or MetaCyc_GHR9_2905_MONOMER or MetaCyc_GHR9_3866_MONOMER or MetaCyc_GHR9_4398_MONOMER or MetaCyc_GHR9_4963_MONOMER

156. MNXR63797_i, EC 2.3.1.41
   H(+) + a myristoyl-[acp] + malonyl-CoA ⇌ CoA + CO(2) + a 3-oxo-palmitoyl-[acp]  (intracellular)
   Genes: MetaCyc_GHR9_259_MONOMER or MetaCyc_GHR9_751_MONOMER or MetaCyc_GHR9_862_MONOMER or MetaCyc_GHR9_1724_MONOMER or MetaCyc_GHR9_1797_MONOMER or MetaCyc_GHR9_2037_MONOMER or MetaCyc_GHR9_2038_MONOMER or MetaCyc_GHR9_2856_MONOMER or MetaCyc_GHR9_2905_MONOMER or MetaCyc_GHR9_3337_MONOMER or MetaCyc_GHR9_3866_MONOMER or MetaCyc_GHR9_4398_MONOMER or MetaCyc_GHR9_4963_MONOMER

157. MNXR23882_i, EC 1.1.1.100
   H(+) + NADPH + a 3-oxo-palmitoyl-[acp] ⇌ an (R)-3-hydroxypalmitoyl-[acp] + NADP(+)  (intracellular)

158. MNXR20008_i, EC 4.2.1.59
   H2O + a trans hexadecenoyl-[acp] ⇌ an (R)-3-hydroxypalmitoyl-[acp]  (intracellular)

159. MNXR23883_i, EC 1.3.1.39
   H(+) + NADPH + a trans hexadecenoyl-[acp] ⇌ a palmitoyl-[acp] + NADP(+)  (intracellular)
   Genes: MetaCyc_GHR9_862_MONOMER or MetaCyc_GHR9_1724_MONOMER or MetaCyc_GHR9_1797_MONOMER or MetaCyc_GHR9_2905_MONOMER or MetaCyc_GHR9_3866_MONOMER or MetaCyc_GHR9_4398_MONOMER or MetaCyc_GHR9_4963_MONOMER

160. MNXR37887_i, EC 3.1.2.14
   H2O + a palmitoyl-[acp] ⇌ H(+) + palmitate + holo-[acyl-carrier protein]  (intracellular)

161. MNXR64009_i, EC 2.3.1.41
   a cis-delta17-C36:1-[acp] + a malonyl-[acp] ⇌ a cis-delta19-3-oxo-C38:1-[acp] + CO(2) + holo-[acyl-carrier protein]  (intracellular)
   Genes: MetaCyc_GHR9_259_MONOMER or MetaCyc_GHR9_751_MONOMER or MetaCyc_GHR9_2037_MONOMER or MetaCyc_GHR9_2038_MONOMER or MetaCyc_GHR9_2856_MONOMER or MetaCyc_GHR9_3337_MONOMER

162. MNXR64020_i, EC 2.3.1.41
   a cis-delta11-3-oxo-C30:1-[acp] + CO(2) + holo-[acyl-carrier protein] ⇌ a cis-delta9-C28:1-[acp] + a malonyl-[acp]  (intracellular)
   Genes: MetaCyc_GHR9_259_MONOMER or MetaCyc_GHR9_751_MONOMER or MetaCyc_GHR9_2037_MONOMER or MetaCyc_GHR9_2038_MONOMER or MetaCyc_GHR9_2856_MONOMER or MetaCyc_GHR9_3337_MONOMER

163. MNXR64045_i, EC 2.3.1.41
   a cis-delta5-C24:1-[acp] + a malonyl-[acp] ⇌ a cis-delta7-3-oxo-C26:1-[acp] + CO(2) + holo-[acyl-carrier protein]  (intracellular)
   Genes: MetaCyc_GHR9_259_MONOMER or MetaCyc_GHR9_751_MONOMER or MetaCyc_GHR9_2037_MONOMER or MetaCyc_GHR9_2038_MONOMER or MetaCyc_GHR9_2856_MONOMER or MetaCyc_GHR9_3337_MONOMER

164. MNXR64034_i, EC 2.3.1.41
   a cis-delta11-C30:1-[acp] + a malonyl-[acp] ⇌ a cis-delta13-3-oxo-C32:1-[acp] + CO(2) + holo-[acyl-carrier protein]  (intracellular)
   Genes: MetaCyc_GHR9_259_MONOMER or MetaCyc_GHR9_751_MONOMER or MetaCyc_GHR9_2037_MONOMER or MetaCyc_GHR9_2038_MONOMER or MetaCyc_GHR9_2856_MONOMER or MetaCyc_GHR9_3337_MONOMER

165. MNXR64047_i, EC 2.3.1.41
   a cis-delta13-C32:1-[acp] + a malonyl-[acp] ⇌ a cis-delta15-3-oxo-C34:1-[acp] + CO(2) + holo-[acyl-carrier protein]  (intracellular)
   Genes: MetaCyc_GHR9_259_MONOMER or MetaCyc_GHR9_751_MONOMER or MetaCyc_GHR9_2037_MONOMER or MetaCyc_GHR9_2038_MONOMER or MetaCyc_GHR9_2856_MONOMER or MetaCyc_GHR9_3337_MONOMER

166. MNXR64038_i, EC 2.3.1.41
   a cis-docos-3-enoyl-[acp] + a malonyl-[acp] ⇌ a cis-delta5-3-oxo-C24:1-[acp] + CO(2) + holo-[acyl-carrier protein]  (intracellular)
   Genes: MetaCyc_GHR9_259_MONOMER or MetaCyc_GHR9_751_MONOMER or MetaCyc_GHR9_2037_MONOMER or MetaCyc_GHR9_2038_MONOMER or MetaCyc_GHR9_2856_MONOMER or MetaCyc_GHR9_3337_MONOMER

167. MNXR61508_i, EC 2.3.1.41
   CO(2) + a 3-oxoacyl-[acp] + holo-[acyl-carrier protein] ⇌ a malonyl-[acp] + acyl-[acyl-carrier protein]  (intracellular)
   Genes: MetaCyc_GHR9_259_MONOMER or MetaCyc_GHR9_751_MONOMER or MetaCyc_GHR9_2037_MONOMER or MetaCyc_GHR9_2038_MONOMER or MetaCyc_GHR9_2856_MONOMER or MetaCyc_GHR9_3337_MONOMER

168. MNXR37931_i
   a cis-Δ3-decenoyl-[acp] + a malonyl-[acp] ⇌ a 3-oxo-cis-Δ5-dodecenoyl-[acp] + CO(2) + holo-[acyl-carrier protein]  (intracellular)

169. MNXR37884_i, EC 2.3.1.41
   CO(2) + a 3-oxo-myristoyl-[acp] + holo-[acyl-carrier protein] ⇌ a dodecanoyl-[acp] + a malonyl-[acp]  (intracellular)
   Genes: MetaCyc_GHR9_259_MONOMER or MetaCyc_GHR9_751_MONOMER or MetaCyc_GHR9_862_MONOMER or MetaCyc_GHR9_1724_MONOMER or MetaCyc_GHR9_1797_MONOMER or MetaCyc_GHR9_2037_MONOMER or MetaCyc_GHR9_2038_MONOMER or MetaCyc_GHR9_2856_MONOMER or MetaCyc_GHR9_2905_MONOMER or MetaCyc_GHR9_3337_MONOMER or MetaCyc_GHR9_3866_MONOMER or MetaCyc_GHR9_4398_MONOMER or MetaCyc_GHR9_4963_MONOMER

170. RXN3O-1803
   a palmitoyl-[acp] + a malonyl-[acp] ⇌ a 3-oxo-stearoyl-[acp] + CO(2) + holo-[acyl-carrier protein]  (intracellular)
   Genes: MetaCyc_GHR9_259_MONOMER or MetaCyc_GHR9_751_MONOMER or MetaCyc_GHR9_862_MONOMER or MetaCyc_GHR9_1724_MONOMER or MetaCyc_GHR9_1797_MONOMER or MetaCyc_GHR9_2037_MONOMER or MetaCyc_GHR9_2038_MONOMER or MetaCyc_GHR9_2856_MONOMER or MetaCyc_GHR9_2905_MONOMER or MetaCyc_GHR9_3337_MONOMER or MetaCyc_GHR9_3866_MONOMER or MetaCyc_GHR9_4398_MONOMER or MetaCyc_GHR9_4963_MONOMER

171. MNXR36837_i, EC 2.3.1.41
   CO(2) + a 3-oxoacyl-[acp] + holo-[acyl-carrier protein] ⇌ a 2,3,4-saturated fatty acyl-[acp] + a malonyl-[acp]  (intracellular)
   Genes: MetaCyc_GHR9_259_MONOMER or MetaCyc_GHR9_751_MONOMER or MetaCyc_GHR9_862_MONOMER or MetaCyc_GHR9_1724_MONOMER or MetaCyc_GHR9_1797_MONOMER or MetaCyc_GHR9_2037_MONOMER or MetaCyc_GHR9_2038_MONOMER or MetaCyc_GHR9_2856_MONOMER or MetaCyc_GHR9_2905_MONOMER or MetaCyc_GHR9_3337_MONOMER or MetaCyc_GHR9_3866_MONOMER or MetaCyc_GHR9_4398_MONOMER or MetaCyc_GHR9_4963_MONOMER

172. MNXR20330_i, EC 1.3.1.9
   H(+) + NADH(2-) + a trans-2-enoyl-[acyl-carrier protein] ⇌ a 2,3,4-saturated fatty acyl-[acp] + NAD(+)  (intracellular)

173. MNXR20331_i, EC 1.3.1.10
   H(+) + a trans-2-enoyl-[acyl-carrier protein] + NADPH ⇌ NADP(+) + a 2,3,4-saturated fatty acyl-[acp]  (intracellular)
   Genes: MetaCyc_GHR9_258_MONOMER or MetaCyc_GHR9_862_MONOMER or MetaCyc_GHR9_1724_MONOMER or MetaCyc_GHR9_1797_MONOMER or MetaCyc_GHR9_2905_MONOMER or MetaCyc_GHR9_3866_MONOMER or MetaCyc_GHR9_4398_MONOMER or MetaCyc_GHR9_4640_MONOMER or MetaCyc_GHR9_4963_MONOMER

174. MNXR62742_i, EC 1.1.1.100
   H(+) + NADPH + a 3-oxo-docosapentaenoyl [acp] ⇌ NADP(+) + 3R-hydroxy-docosapentaenoyl [acp]  (intracellular)
   Genes: MetaCyc_GHR9_862_MONOMER or MetaCyc_GHR9_1724_MONOMER or MetaCyc_GHR9_1797_MONOMER or MetaCyc_GHR9_2905_MONOMER or MetaCyc_GHR9_3866_MONOMER or MetaCyc_GHR9_4398_MONOMER or MetaCyc_GHR9_4963_MONOMER

175. MNXR62624_i, EC 1.1.1.36
   H(+) + β-ketovaleryl-CoA + NADPH ⇌ (R)-3-hydroxyvaleryl-CoA + NADP(+)  (intracellular)
   Genes: MetaCyc_GHR9_170_MONOMER

176. MNXR32099_i, EC 1.3.1.54
   H(+) + NADPH + precorrin-6A ⇌ NADP(+) + precorrin-6B  (intracellular)
   Genes: MetaCyc_GHR9_2241_MONOMER

177. Acyl-[acyl-carrier protein]:NADP+ oxidoreductase, EC 1.3.1.10, 1.3.1.39
   H(+) + a trans-2-enoyl-[acyl-carrier protein] + NADPH ⇌ NADP(+) + acyl-[acyl-carrier protein]  (intracellular)
   Genes: MetaCyc_GHR9_258_MONOMER or MetaCyc_GHR9_4640_MONOMER

178. RXN-13835
   acyl-[acyl-carrier protein] + a reduced flavodoxin + dioxygen ⇌ a 7-hydroxy-long-chain acyl-[acp]: + an oxidized flavodoxin + H2O  (intracellular)

179. MNXR24366_i
   H2O + dGTP(3-) + an oxidized flavodoxin ⇌ a reduced flavodoxin + GTP  (intracellular)

180. MNXR49917_i, EC 1.97.1.4
   S-adenosyl-L-methionine + a reduced flavodoxin + a [formate C acetyltransferase]-glycine ⇌ a [formate C acetyltransferase]-glycin -2-yl radical + a flavodoxin semiquinone + 5'-deoxyadenosine + L-methionine zwitterion  (intracellular)
   Genes: MetaCyc_GHR9_3135_MONOMER

181. MNXR20781_i, EC 1.97.1.-
   S-adenosyl-L-methionine + an inactive ribonucleoside triphosphate reductase ⇌ an active ribonucleoside triphosphate reductase + 5'-deoxyadenosine + L-methionine zwitterion  (intracellular)
   Genes: MetaCyc_GHR9_3208_MONOMER

182. MNXR49860_i, EC 2.8.1.-
   H(+) + S-adenosyl-L-homocysteine + 5'-deoxyadenosine + L-methionine zwitterion + an unsulfurated sulfur acceptor + 2-methylthio-N-6-isopentyl adenosine-37 tRNA ⇌ 2 S-adenosyl-L-methionine + N-6-isopentyl adenosine-37 tRNA + S-sulfanyl-[acceptor]  (intracellular)
   Genes: MetaCyc_GHR9_209_MONOMER

183. MNXR49040_i, EC 2.8.1.6
   H(+) + biotin + 2 5'-deoxyadenosine + 2 L-methionine zwitterion + an unsulfurated sulfur acceptor ⇌ dethiobiotin(1-) + 2 S-adenosyl-L-methionine + S-sulfanyl-[acceptor]  (intracellular)
   Genes: MetaCyc_GHR9_2226_MONOMER

184. MNXR63937_i
   S-adenosyl-L-homocysteine + a protein containing methylthiolated aspartate ⇌ S-adenosyl-L-methionine + protein polypeptide chain  (intracellular)
   Genes: MetaCyc_GHR9_3073_MONOMER

185. MNXR61742_i, EC 3.4.11.15, 3.4.11.20, 3.4.11.21, 3.4.11.3, 3.4.11.6, 3.4.18.1, 3.4.21.-, 3.4.21.1, 3.4.21.10, 3.4.21.100, 3.4.21.102, 3.4.21.103, 3.4.21.106, 3.4.21.107, 3.4.21.108, 3.4.21.109, 3.4.21.112, 3.4.21.117, 3.4.21.118, 3.4.21.12, 3.4.21.19, 3.4.21.2, 3.4.21.20, 3.4.21.25, 3.4.21.26, 3.4.21.3, 3.4.21.34, 3.4.21.35, 3.4.21.36, 3.4.21.37, 3.4.21.39, 3.4.21.4, 3.4.21.48, 3.4.21.49, 3.4.21.50, 3.4.21.53, 3.4.21.57, 3.4.21.59, 3.4.21.61, 3.4.21.62, 3.4.21.63, 3.4.21.64, 3.4.21.65, 3.4.21.66, 3.4.21.67, 3.4.21.70, 3.4.21.71, 3.4.21.76, 3.4.21.78, 3.4.21.79, 3.4.21.80, 3.4.21.81, 3.4.21.82, 3.4.21.90, 3.4.21.91, 3.4.21.92, 3.4.21.93, 3.4.21.94, 3.4.21.96, 3.4.21.97, 3.4.21.99, 3.4.22.1, 3.4.22.10, 3.4.22.15, 3.4.22.16, 3.4.22.2, 3.4.22.25, 3.4.22.27, 3.4.22.3, 3.4.22.30, 3.4.22.31, 3.4.22.32, 3.4.22.33, 3.4.22.34, 3.4.22.35, 3.4.22.37, 3.4.22.38, 3.4.22.39, 3.4.22.41, 3.4.22.42, 3.4.22.43, 3.4.22.44, 3.4.22.46, 3.4.22.47, 3.4.22.48, 3.4.22.50, 3.4.22.51, 3.4.22.52, 3.4.22.6, 3.4.22.67, 3.4.22.7, 3.4.22.8, 3.4.23.1, 3.4.23.12, 3.4.23.16, 3.4.23.18, 3.4.23.19, 3.4.23.2, 3.4.23.20, 3.4.23.21, 3.4.23.22, 3.4.23.23, 3.4.23.24, 3.4.23.25, 3.4.23.26, 3.4.23.28, 3.4.23.29, 3.4.23.3, 3.4.23.30, 3.4.23.31, 3.4.23.32, 3.4.23.34, 3.4.23.40, 3.4.23.41, 3.4.23.42, 3.4.23.44, 3.4.23.47, 3.4.23.49, 3.4.23.5, 3.4.24.1, 3.4.24.11, 3.4.24.12, 3.4.24.15, 3.4.24.17, 3.4.24.18, 3.4.24.20, 3.4.24.21, 3.4.24.22, 3.4.24.23, 3.4.24.24, 3.4.24.25, 3.4.24.26, 3.4.24.27, 3.4.24.28, 3.4.24.29, 3.4.24.30, 3.4.24.31, 3.4.24.33, 3.4.24.34, 3.4.24.35, 3.4.24.36, 3.4.24.37, 3.4.24.38, 3.4.24.39, 3.4.24.40, 3.4.24.41, 3.4.24.42, 3.4.24.43, 3.4.24.44, 3.4.24.45, 3.4.24.46, 3.4.24.47, 3.4.24.48, 3.4.24.49, 3.4.24.50, 3.4.24.51, 3.4.24.52, 3.4.24.53, 3.4.24.54, 3.4.24.6, 3.4.24.60, 3.4.24.61, 3.4.24.62, 3.4.24.63, 3.4.24.65, 3.4.24.66, 3.4.24.67, 3.4.24.69, 3.4.24.72, 3.4.24.73, 3.4.24.74, 3.4.24.78, 3.4.24.81, 3.4.24.83, 3.4.24.85, 3.4.25.1, 5.3.4.1
   protein polypeptide chain ⇌ a peptide  (intracellular)
   Genes: MetaCyc_GHR9_1616_MONOMER or MetaCyc_GHR9_274_MONOMER or MetaCyc_GHR9_1956_MONOMER or MetaCyc_GHR9_2534_MONOMER or MetaCyc_GHR9_2532_MONOMER

186. MNXR61958_i, EC 2.3.2.2
   5-L-glutamyl amino acid + a peptide ⇌ a (5-L-glutamyl)-L-peptide + an L-amino acid  (intracellular)
   Genes: MetaCyc_GHR9_24_MONOMER or MetaCyc_GHR9_1385_MONOMER

187. MNXR61739_i, EC 3.4.11.1, 3.4.11.14, 3.4.11.16, 3.4.11.9, 3.4.16.5, 3.4.17.1, 3.4.17.18, 3.4.17.19
   H2O + a peptide ⇌ an L-amino acid + a peptide  (intracellular)
   Genes: MetaCyc_GHR9_3324_MONOMER or MetaCyc_GHR9_3797_MONOMER

188. MNXR61746_i, EC 3.4.11.4
   H2O + tripeptide ⇌ an L-amino acid + dipeptide  (intracellular)
   Genes: MetaCyc_GHR9_2539_MONOMER

189. MNXR61756_i, EC 3.4.14.2, 3.4.14.4, 3.4.15.1, 3.4.15.4, 3.4.15.5
   H2O + oligopeptide ⇌ a peptide + dipeptide  (intracellular)
   Genes: MetaCyc_GHR9_4854_MONOMER

190. MNXR61783_i, EC 3.4.21.83, 3.4.24.16, 3.4.24.70
   oligopeptide ⇌ a peptide  (intracellular)
   Genes: MetaCyc_GHR9_1383_MONOMER

191. MNXR61786_i, EC 3.4.21.89
   H2O + a peptide with a leader sequence ⇌ a leader sequence + a peptide  (intracellular)
   Genes: MetaCyc_GHR9_3056_MONOMER

192. MNXR61806_i, EC 3.4.24.32, 3.5.1.28
   H2O + peptidoglycan ⇌ N-acetylmuramate + a peptide  (intracellular)
   Genes: MetaCyc_GHR9_2116_MONOMER or MetaCyc_GHR9_3011_MONOMER

193. MNXR61744_i, EC 3.4.11.18
   H2O + a protein with N-terminal methionine ⇌ L-methionine zwitterion + a peptide  (intracellular)
   Genes: MetaCyc_GHR9_96_MONOMER

194. MNXR63596_i, EC 1.8.4.11
   thioredoxin + a protein-L-methionine-(S)-S-oxide ⇌ thioredoxin disulfide + H2O + L-methionine zwitterion  (intracellular)
   Genes: MetaCyc_GHR9_1517_MONOMER or MetaCyc_GHR9_3997_MONOMER or MetaCyc_GHR9_3998_MONOMER or MetaCyc_GHR9_4970_MONOMER

195. MNXR24120_i, EC 2.4.99.17
   2 H(+) + an epoxyqueuosine34 in tRNA + adenine + L-methionine zwitterion ⇌ a 7-aminomethyl-7-deazaguanosine34 in tRNA + S-adenosyl-L-methionine  (intracellular)
   Genes: MetaCyc_GHR9_2799_MONOMER

196. MNXR63854_i, EC 2.4.2.29
   7-ammoniomethyl-7-deazaguanine + a guanine34 in tRNA ⇌ a 7-aminomethyl-7-deazaguanosine34 in tRNA + guanine  (intracellular)
   Genes: MetaCyc_GHR9_2800_MONOMER

197. MNXR62085_i, EC 2.4.2.29
   H(+) + queuine + a guanine34 in tRNA ⇌ guanine + queuosine at position 34 of a tRNA  (intracellular)
   Genes: MetaCyc_GHR9_2800_MONOMER

198. MNXR49556_i
   an epoxyqueuosine34 in tRNA ⇌ queuosine at position 34 of a tRNA  (intracellular)
   Genes: MetaCyc_GHR9_507_MONOMER

199. MNXR710_i, EC 2.1.1.163
   H(+) + S-adenosyl-L-homocysteine + menaquinol-8 ⇌ S-adenosyl-L-methionine + 2-demethylmenaquinol-8  (intracellular)
   Genes: MetaCyc_GHR9_475_MONOMER

200. MNXR19339_i, EC 2.1.1.100
   S-adenosyl-L-homocysteine + a protein c-terminal s-farnesyl-l-cysteine methyl ester ⇌ S-adenosyl-L-methionine + a protein c-terminal S-farnesyl-L-cysteine  (intracellular)
   Genes: MetaCyc_GHR9_947_MONOMER or MetaCyc_GHR9_1580_MONOMER

201. MNXR57541_i, EC 2.1.1.221
   H(+) + S-adenosyl-L-homocysteine + N1-methylguanine9 in tRNA ⇌ guanine9 in tRNA + S-adenosyl-L-methionine  (intracellular)
   Genes: MetaCyc_GHR9_333_MONOMER

202. MNXR57540_i, EC 2.1.1.228
   H(+) + S-adenosyl-L-homocysteine + N1-methylguanine37 in tRNA ⇌ guanine37 in tRNA + S-adenosyl-L-methionine  (intracellular)
   Genes: MetaCyc_GHR9_333_MONOMER

203. MNXR32316_i, EC 2.1.1.152
   H(+) + S-adenosyl-L-homocysteine + acetate + precorrin-6A ⇌ precorrin-5(8-) + S-adenosyl-L-methionine + H2O  (intracellular)
   Genes: MetaCyc_GHR9_2249_MONOMER

204. RXN-13826
   precorrin-7: C44H52N4O14 + S-adenosyl-L-methionine ⇌ precorrin-8X(7-) + S-adenosyl-L-homocysteine + 2 H(+)  (intracellular)
   Genes: MetaCyc_GHR9_2240_MONOMER

205. RXN-13824
   precorrin-6B + S-adenosyl-L-methionine ⇌ precorrin-7: C44H52N4O14 + S-adenosyl-L-homocysteine + CO(2) + 3 H(+)  (intracellular)
   Genes: MetaCyc_GHR9_2240_MONOMER

206. MNXR24116_i
   H(+) + S-adenosyl-L-homocysteine + a [protein]-N5-methyl-L-glutamine ⇌ S-adenosyl-L-methionine + a [protein]-L-glutamine  (intracellular)
   Genes: MetaCyc_GHR9_164_MONOMER

207. MNXR37817_i, EC 2.1.1.133
   S-adenosyl-L-homocysteine + cobalt-precorrin-5A ⇌ S-adenosyl-L-methionine + cobalt-precorrin-4  (intracellular)
   Genes: MetaCyc_GHR9_2238_MONOMER

208. MNXR37816_i, EC 2.1.1.131
   H(+) + S-adenosyl-L-methionine + cobalt-precorrin-3 ⇌ S-adenosyl-L-homocysteine + cobalt-precorrin-4  (intracellular)
   Genes: MetaCyc_GHR9_2242_MONOMER

209. MNXR6043_i, EC 2.1.1.107
   S-adenosyl-L-homocysteine + precorrin-2(7-) ⇌ S-adenosyl-L-methionine + precorrin-1(8-)  (intracellular)
   Genes: MetaCyc_GHR9_2236_MONOMER

210. S-adenosyl-L-methionine:uroporphyrinogen-III C-methyltransferase, EC 2.1.1.107
   H(+) + S-adenosyl-L-homocysteine + precorrin-1(8-) ⇌ S-adenosyl-L-methionine + uroporphyrinogen III(8-)  (intracellular)
   Genes: MetaCyc_GHR9_2236_MONOMER

211. MNXR5286_i, EC 2.1.1.107
   H(+) + 2 S-adenosyl-L-homocysteine + precorrin-2(7-) ⇌ 2 S-adenosyl-L-methionine + uroporphyrinogen III(8-)  (intracellular)
   Genes: MetaCyc_GHR9_2236_MONOMER

212. S-adenosyl-L-methionine:tRNA 5-methylaminomethyl-2-thiouridine methyltransferase, EC 2.1.1.61
   H(+) + S-adenosyl-L-homocysteine + tRNA containing 5-methylaminomethyl-2-thiouridylate ⇌ S-adenosyl-L-methionine + a tRNA containing 5-aminomethyl-2-thiouridine  (intracellular)
   Genes: MetaCyc_GHR9_1055_MONOMER

213. MNXR62389_i, EC 2.1.1.197
   S-adenosyl-L-homocysteine + malonyl-CoA methyl ester ⇌ S-adenosyl-L-methionine + malonyl-CoA  (intracellular)

214. MNXR63796_i, EC 2.3.1.41
   H(+) + a dodecanoyl-[acp] + malonyl-CoA ⇌ CoA + CO(2) + a 3-oxo-myristoyl-[acp]  (intracellular)
   Genes: MetaCyc_GHR9_259_MONOMER or MetaCyc_GHR9_751_MONOMER or MetaCyc_GHR9_862_MONOMER or MetaCyc_GHR9_1724_MONOMER or MetaCyc_GHR9_1797_MONOMER or MetaCyc_GHR9_2037_MONOMER or MetaCyc_GHR9_2038_MONOMER or MetaCyc_GHR9_2856_MONOMER or MetaCyc_GHR9_2905_MONOMER or MetaCyc_GHR9_3337_MONOMER or MetaCyc_GHR9_3866_MONOMER or MetaCyc_GHR9_4398_MONOMER or MetaCyc_GHR9_4963_MONOMER

215. MNXR23878_i, EC 1.1.1.100
   H(+) + NADPH + a 3-oxo-myristoyl-[acp] ⇌ NADP(+) + an (3R)-3-hydroxymyristoyl-[acp]  (intracellular)

216. MNXR23879_i, EC 4.2.1.59
   H2O + a trans tetradec-2-enoyl-[acp] ⇌ an (3R)-3-hydroxymyristoyl-[acp]  (intracellular)
   Genes: MetaCyc_GHR9_2587_MONOMER or MetaCyc_GHR9_862_MONOMER or MetaCyc_GHR9_1724_MONOMER or MetaCyc_GHR9_1797_MONOMER or MetaCyc_GHR9_2905_MONOMER or MetaCyc_GHR9_3866_MONOMER or MetaCyc_GHR9_4398_MONOMER or MetaCyc_GHR9_4963_MONOMER

217. MNXR38093_i, EC 2.3.1.191
   H(+) + UDP-2,3-bis(3-hydroxytetradecanoyl)-D-glucosamine(2-) + holo-[acyl-carrier protein] ⇌ UDP-3-O-[(3R)-3-hydroxytetradecanoyl]-D-glucosamine(1-) + an (3R)-3-hydroxymyristoyl-[acp]  (intracellular)
   Genes: MetaCyc_GHR9_2586_MONOMER or MetaCyc_GHR9_2612_MONOMER

218. MNXR38095_i, EC 2.3.1.129
   UDP-N-acetyl-alpha-D-glucosamine(2-) + an (3R)-3-hydroxymyristoyl-[acp] ⇌ UDP-3-O-[(3R)-3-hydroxytetradecanoyl]-N-acetyl-alpha-D-glucosamine + holo-[acyl-carrier protein]  (intracellular)
   Genes: MetaCyc_GHR9_2588_MONOMER

219. RXN3O-5304
   a stearoyl-[acp] + CoA ⇌ stearoyl-CoA(4-) + holo-[acyl-carrier protein]  (intracellular)
   Genes: MetaCyc_GHR9_862_MONOMER or MetaCyc_GHR9_1724_MONOMER or MetaCyc_GHR9_1797_MONOMER or MetaCyc_GHR9_2905_MONOMER or MetaCyc_GHR9_3866_MONOMER or MetaCyc_GHR9_4398_MONOMER or MetaCyc_GHR9_4963_MONOMER

220. MNXR47463_i, EC 2.3.1.41
   CO(2) + an acetoacetyl-[acp] + holo-[acyl-carrier protein] ⇌ acetyl-[acyl-carrier protein] + a malonyl-[acp]  (intracellular)
   Genes: MetaCyc_GHR9_862_MONOMER or MetaCyc_GHR9_1724_MONOMER or MetaCyc_GHR9_1797_MONOMER or MetaCyc_GHR9_2905_MONOMER or MetaCyc_GHR9_3866_MONOMER or MetaCyc_GHR9_4398_MONOMER or MetaCyc_GHR9_4963_MONOMER

221. MNXR62388_i, EC 2.3.1.180
   a 3-oxo-glutaryl-[acp] methyl ester + CoA + CO(2) ⇌ a malonyl-[acp] + malonyl-CoA methyl ester  (intracellular)

222. MNXR62017_i, EC 2.3.1.39
   H(+) + holo-[acyl-carrier protein] + malonyl-CoA ⇌ CoA + a malonyl-[acp]  (intracellular)
   Genes: MetaCyc_GHR9_3340_MONOMER or MetaCyc_GHR9_862_MONOMER or MetaCyc_GHR9_1724_MONOMER or MetaCyc_GHR9_1797_MONOMER or MetaCyc_GHR9_2905_MONOMER or MetaCyc_GHR9_3866_MONOMER or MetaCyc_GHR9_4398_MONOMER or MetaCyc_GHR9_4963_MONOMER

223. MNXR36778_i, EC 2.3.1.179
   a 3-oxo-cis-vaccenoyl-[acp] + CO(2) + holo-[acyl-carrier protein] ⇌ a palmitoleoyl-[acp] + a malonyl-[acp]  (intracellular)

224. MNXR37224_i, EC 2.3.1.-
   (KDO)2-(palmitoleoyl)-lipid IVA + holo-[acyl-carrier protein] ⇌ a palmitoleoyl-[acp] + (KDO)2-lipid IVA  (intracellular)

225. MNXR24189_i
   H(+) + heptosyl-Kdo2-lipid IVA + ADP ⇌ (KDO)2-lipid IVA + ADP-L-glycero-beta-D-manno-heptose  (intracellular)
   Genes: MetaCyc_GHR9_1466_MONOMER

226. MNXR37951_i, EC 2.-.-.-
   H(+) + ADP + (heptosyl)2-Kdo2-lipid A ⇌ ADP-L-glycero-beta-D-manno-heptose + heptosyl-Kdo2-lipid A  (intracellular)
   Genes: MetaCyc_GHR9_1468_MONOMER

227. MNXR37953_i, EC 2.4.-.-
   2 H(+) + ADP-L-glycero-beta-D-manno-heptose + Kdo2-lipid A(6-) ⇌ ADP + heptosyl-Kdo2-lipid A  (intracellular)
   Genes: MetaCyc_GHR9_1466_MONOMER

228. MNXR37961_i, EC 2.4.-.-
   H(+) + ADP + lipid A-core ⇌ ADP-L-glycero-beta-D-manno-heptose + galactosyl-(glucosyl)3-(heptosyl)3-Kdo2-lipid A-bisphosphate  (intracellular)

229. MNXR63881_i, EC 2.4.1.58
   H(+) + UDP + galactosyl-(glucosyl)3-(heptosyl)3-Kdo2-lipid A-bisphosphate ⇌ UDP-D-glucose(2-) + galactosyl-(glucosyl)2-(heptosyl)3-Kdo2-lipid A-bisphosphate  (intracellular)

230. MNXR63880_i, EC 2.4.1.73
   H(+) + UDP + galactosyl-(glucosyl)2-(heptosyl)3-Kdo2-lipid A-bisphosphate ⇌ UDP-D-glucose(2-) + galactosyl-glucosyl-(heptosyl)3-Kdo2-lipid A-bisphosphate  (intracellular)

231. MNXR63879_i, EC 2.4.1.44
   H(+) + UDP + galactosyl-glucosyl-(heptosyl)3-Kdo2-lipid A-bisphosphate ⇌ UDP-alpha-D-galactose + glucosyl-(heptosyl)3-Kdo2-lipid A-bisphosphate  (intracellular)

232. MNXR37957_i, EC 2.7.1.-
   H(+) + ADP + glucosyl-(heptosyl)3-Kdo2-lipid A-bisphosphate ⇌ ATP + glucosyl-(heptosyl)3-Kdo2-lipid A-phosphate  (intracellular)

233. MNXR37956_i, EC 2.4.-.-
   H(+) + ADP + glucosyl-(heptosyl)3-Kdo2-lipid A-phosphate ⇌ ADP-L-glycero-beta-D-manno-heptose + glucosyl-(heptosyl)2-Kdo2-lipid A-phosphate  (intracellular)
   Genes: MetaCyc_GHR9_1466_MONOMER

234. MNXR37955_i, EC 2.7.1.-
   H(+) + ADP + glucosyl-(heptosyl)2-Kdo2-lipid A-phosphate ⇌ ATP + glucosyl-(heptosyl)2-Kdo2-lipid A  (intracellular)

235. MNXR63878_i, EC 2.4.1.-
   H(+) + UDP + glucosyl-(heptosyl)2-Kdo2-lipid A ⇌ UDP-D-glucose(2-) + (heptosyl)2-Kdo2-lipid A  (intracellular)
   Genes: MetaCyc_GHR9_4370_MONOMER

236. MNXR63785_i
   H(+) + UDP + alpha,alpha-trehalose ⇌ D-glucopyranose + UDP-D-glucose(2-)  (intracellular)
   Genes: MetaCyc_GHR9_3756_MONOMER

237. MNXR62592_i, EC 2.4.1.25
   alpha-maltotriose + glucan ⇌ D-glucopyranose + glucan  (intracellular)
   Genes: MetaCyc_GHR9_3680_MONOMER or MetaCyc_GHR9_3754_MONOMER

238. D-Glucose-1-phosphate phosphohydrolase, EC 3.1.3.10
   H2O + alpha-D-glucose 1-phosphate(2-) ⇌ D-glucopyranose + phosphate  (intracellular)

239. MNXR62565_i, EC 3.2.1.-
   starch + H2O ⇌ D-glucopyranose + linear maltodextrin + beta-maltose  (intracellular)
   Genes: MetaCyc_GHR9_3755_MONOMER or MetaCyc_GHR9_4916_MONOMER

240. MNXR63227_i, EC 3.2.1.68
   H2O + glycogen ⇌ linear maltodextrin  (intracellular)
   Genes: MetaCyc_GHR9_3758_MONOMER

241. MNXR61837_i, EC 5.4.99.15
   linear maltodextrin ⇌ a maltooligosyl-trehalose  (intracellular)
   Genes: MetaCyc_GHR9_3760_MONOMER